Phylloquinone biosynthesis in an organism or community that the file does not name
Subsystem of Model Exported from COBRA Toolbox (emilpaulitz/PCM), a genome-scale metabolic model of an organism or community that the file does not name. It holds 11 reactions and 4 genes.

1. (1R,6R)-6-hydroxy-2-succinylcyclohexa-2,4-diene-1-carboxylate hydrolyase (2-succinylbenzoate-forming) (R04031), EC 4.2.1.113
   (1R,6R)-6-Hydroxy-2-succinylcyclohexa-2,4-diene-1-carboxylate -> H2O, water + 2-Succinylbenzoate  (chloroplast)
   Genes: At1g68890/At1g68900
   Note: Imported from aragem model, gpr from Uniprot

2. R12254
   O2, oxygen + 2 1,4-Dihydroxy-2-naphthoate <-> 2 H2O, water + 2 2-Carboxy-1,4-naphthoquinone  (chloroplast)
   Genes: unknown gene
   Note: Modified to account for stoichiometry; Mechanism unknown

3. 1,4-dihydroxy-2-naphthoyl-CoA hydrolase (R07262), EC 3.1.2.28
   H2O, water + 1,4-Dihydroxy-2-naphthoyl-CoA <-> CoA + 4 H+, proton + 1,4-Dihydroxy-2-naphthoate  (chloroplast)
   Genes: unknown gene

4. 2-succinyl-5-enolpyruvyl-6-hydroxy-3-cyclohexene-1-carboxylate synthase (R08165), EC 2.2.1.9
   alpha-Ketoglutarate, 2-Oxoglutarate + 2 H+, proton + Isochorismate -> CO2, carbon dioxide + 2-Succinyl-5-enolpyruvyl-6-hydroxy-3-cyclohexene-1-carboxylate  (chloroplast)
   Genes: At1g68890/At1g68900
   Note: Imported from aragem model, gpr from Uniprot

5. 2-succinyl-6-hydroxy-2,4-cyclohexadiene-1-carboxylate synthase (R08166), EC 4.2.99.20
   2-Succinyl-5-enolpyruvyl-6-hydroxy-3-cyclohexene-1-carboxylate -> Pyruvate + H+, proton + (1R,6R)-6-Hydroxy-2-succinylcyclohexa-2,4-diene-1-carboxylate  (chloroplast)
   Genes: At1g68890/At1g68900
   Note: Imported from aragem model, gpr from Uniprot

6. O-succinylbenzoate:CoA ligase (AMP-forming) (R04030), EC 6.2.1.26
   Adenosine 5-triphosphate + CoA + 3 H+, proton + 2-Succinylbenzoate -> Diphosphate, Pyrophosphate + Adenosine 5-monophosphate + 2-Succinylbenzoyl-CoA  (chloroplast)
   Genes: At1g30520
   Note: Imported from aragem model, gpr from Uniprot

7. 4-(2-carboxyphenyl)-4-oxobutanoyl-CoA dehydratase (cyclizing) (R07263), EC 4.1.3.36
   2-Succinylbenzoyl-CoA -> H2O, water + 1,4-Dihydroxy-2-naphthoyl-CoA  (chloroplast)
   Genes: GRMZM2G060156_T01.CDS or GRMZM2G060156_T02.CDS
   Note: Evidence and GPR from Uniprot or BRENDA

8. dithiothreitol reductase; mechanism unknown; required forphylloquinone biosynthesis (red_dThThr_h)
   NADPH + H+, proton + Oxidized dithiothreitol -> NADP+ + Dithiothreitol  (chloroplast)

9. phylloquinone:oxidized-dithiothreitol oxidoreductase (R03511), EC 1.17.4.4
   Vitamin K1 epoxide + Dithiothreitol -> H2O, water + Phylloquinone + Oxidized dithiothreitol  (chloroplast)
   Genes: unknown gene

10. peptidyl-glutamate 4-carboxylase (2-methyl-3-phytyl-1,4-naphthoquinone-epoxidizing) (R05144), EC 4.1.1.90
   O2, oxygen + CO2, carbon dioxide + Phylloquinol + Gla protein precursor -> H2O, water + Vitamin K1 epoxide + Gla protein  (chloroplast)
   Genes: unknown gene

11. recycling of Gla protein precursor; mechanism unknown; required for phylloquinone biosynthesis (glaProt_h)
   Gla protein -> CO2, carbon dioxide + Gla protein precursor  (chloroplast)